Path2Models BMID000000141548: Synthesis and degradation of ketone bodies
Organism: Mycobacterium smegmatis (strain ATCC 700084 / mc(2)155)
4 reactions and 15 genes.
The model assigns no subsystems; reactions are grouped by the KEGG pathway of their KEGG reaction, so a group may be only a fragment of its pathway. Arrows are two-way because the pipeline did not curate directions.

1. (R)-3-Hydroxybutanoate:NAD+ oxidoreductase (MNXR943_i), EC 1.1.1.30
   (R)-3-hydroxybutanoate + NAD(+) ⇌ H(+) + NADH(2-) + acetoacetate  (intracellular)
   Genes: MSMEG_6026
   KEGG R01361

2. (S)-3-hydroxy-3-methylglutaryl-CoA acetoacetate-lyase (acetyl-CoA-forming) (MNXR2984_i), EC 4.1.3.4
   acetoacetate + acetyl-CoA(4-) ⇌ (3S)-3-hydroxy-3-methylglutaryl-CoA(5-)  (intracellular)
   Genes: MSMEG_2024 or MSMEG_2072
   KEGG R01360

3. succinyl-CoA:acetoacetate CoA-transferase (MNXR3946_i), EC 2.8.3.5
   acetoacetate + succinyl-CoA(5-) ⇌ acetoacetyl-CoA(4-) + succinate(2-)  (intracellular)
   Genes: MSMEG_1898 or MSMEG_1899
   KEGG R00410

4. Acetyl-CoA:acetyl-CoA C-acetyltransferase (MNXR341_i), EC 2.3.1.16, 2.3.1.9
   CoA + acetoacetyl-CoA(4-) ⇌ 2 acetyl-CoA(4-)  (intracellular)
   Genes: MSMEG_0373 or MSMEG_2224 or MSMEG_3608 or MSMEG_4920 or MSMEG_5273 or MSMEG_5608 or MSMEG_5721 or MSMEG_5923 or MSMEG_5996 or MSMEG_6008
   KEGG R00238